Arginine and proline metabolism in an organism or community that the file does not name
Subsystem of P_melaninogenica (behzadk/ParaGEM), a genome-scale metabolic model of an organism or community that the file does not name. It holds 3 reactions and 5 genes.
The model file names no subsystems; reactions are grouped by the subsystem or pathway that their identifiers have in BiGG, VMH, KEGG or MetaCyc, so a group may be only a fragment of its pathway.

- H2O + L-Prolinylglycine => Glycine + L-Proline in the cytosol. Aminopeptidase (pro-gly), encoded by ADK95912_1 or ADK97227_1.
- L-Arginine + H+ => Agmatine + CO2 in the cytosol. Arginine decarboxylase (EC 4.1.1.19), encoded by ADK95316_1.
- 2 ATP + L-Glutamine + H2O + Bicarbonate => 2 ADP + Carbamoyl phosphate + L-Glutamate + 2 H+ + Phosphate in the cytosol. Carbamoyl-phosphate synthase (glutamine-hydrolysing) (EC 6.3.5.5), encoded by ADK96119_1 or (ADK95381_1 and ADK96119_1).